Alanine, aspartate and glutamate metabolism in Gardnerella vaginalis
Subsystem of 2702.269 (emmamglass/Gardnerella_Pangenome), a genome-scale metabolic model of Gardnerella vaginalis. It holds 9 reactions and 13 genes.
The model file names no subsystems; reactions are grouped by the subsystem or pathway that their identifiers have in BiGG, VMH, KEGG or MetaCyc, so a group may be only a fragment of its pathway.
Identifiers like gvg:HMPREF0421_20588 are KEGG genes, often of other species, which seem to stand in for this genome's matching genes.

1. ARGSS (rxn27717_c), EC 6.3.4.5
   Citrulline + ATP + L-Aspartate -> L-Argininosuccinate + PPi + AMP + 2 H+  (cytosol)
   Genes: gvg:HMPREF0421_20588

2. 2-(Nomega-L-arginino)succinate arginine-lyase (fumarate-forming) (rxn27716_c), EC 4.3.2.1
   L-Argininosuccinate <-> L-Arginine + Fumarate  (cytosol)
   Genes: gvg:HMPREF0421_20589

3. GOGAT (rxn27889_c), EC 1.4.1.13
   NADP + 2 L-Glutamate <-> 2-Oxoglutarate + NADPH + L-Glutamine + H+  (cytosol)
   Genes: dps:DP0632 or pho:PH0876

4. Glutamate Dehydrogenase 2 (rxn27887_c), EC 1.4.1.3, 1.4.1.4
   H2O + NADP + L-Glutamate <-> NADPH + NH3 + 2-Oxoglutarate + H+  (cytosol)
   Genes: dps:DP0632 or pho:PH0876

5. 2-oxoglutarate-glutamate aminotransferase (rxn30355_c), EC 2.6.1.1
   2-Oxoglutarate + L-Aspartate <-> Oxaloacetate + L-Glutamate  (cytosol)
   Genes: gvg:HMPREF0421_20325

6. ALT (rxn38029_c), EC 2.6.1.2
   2-Oxoglutarate + L-Alanine <-> Pyruvate + L-Glutamate  (cytosol)
   Genes: gvg:HMPREF0421_20226 or gvg:HMPREF0421_20798

7. Glutamate-Ammonia Ligase (rxn19836_c), EC 6.3.1.2
   ATP + NH3 + L-Glutamate -> ADP + Phosphate + L-Glutamine + H+  (cytosol)
   Genes: gvg:HMPREF0421_20432 or gvg:HMPREF0421_20521

8. GLUN (rxn30680_c), EC 3.5.1.2, 3.5.1.38, 6.3.5.4
   H2O + L-Glutamine -> NH3 + L-Glutamate  (cytosol)
   Genes: gvg:HMPREF0421_20757 or gvg:HMPREF0421_20758 or haxi:HAALTHF_04080n

9. Glucosamine--Fructose-6-Phosphate Aminotransferase (Isomerizing) (rxn32371_c), EC 2.6.1.16
   L-Glutamine + D-fructose-6-phosphate <-> L-Glutamate + D-Glucosamine phosphate  (cytosol)
   Genes: gvg:HMPREF0421_20924

Genes: gvg:HMPREF0421_20588, dps:DP0632, pho:PH0876, gvg:HMPREF0421_20757, gvg:HMPREF0421_20758, haxi:HAALTHF_04080n, gvg:HMPREF0421_20325, gvg:HMPREF0421_20226, gvg:HMPREF0421_20798, gvg:HMPREF0421_20432, gvg:HMPREF0421_20521, gvg:HMPREF0421_20924, gvg:HMPREF0421_20589